# Mismatch repair - Planctomyces sp. SH-PL14
KEGG pathway pls03430
Organism: Planctomyces sp. SH-PL14 (Prokaryotes > Bacteria > Planctomycetota > Planctomyces)
Genes are placed on KEGG's reference pathway by orthology. The organism may not use every step.
Class: Genetic Information Processing > Replication and repair

DNA mismatch repair (MMR) is a highly conserved biological pathway that plays a key role in maintaining genomic stability. MMR corrects DNA mismatches generated during DNA replication, thereby preventing mutations from becoming permanent in dividing cells. MMR also suppresses homologous recombination and was recently shown to play a role in DNA damage signaling. Defects in MMR are associated with genome-wide instability, predisposition to certain types of cancer including HNPCC, resistance to certain chemotherapeutic agents, and abnormalities in meiosis and sterility in mammalian systems. The Escherichia coli MMR pathway has been extensively studied and is well characterized. In E. coli, the mismatch-activated MutS-MutL-ATP complex licenses MutH to incise the nearest unmethylated GATC sequence. UvrD and an exonuclease generate a gap. This gap is filled by pol III and DNA ligase. The GATC sites are then methylated by Dam. Several human MMR proteins have been identified based on their homology to E. coli MMR proteins. These include human homologs of MutS and MutL. Although E. coli MutS and MutL proteins are homodimers, human MutS and MutL homologs are heterodimers. The role of hemimethylated dGATC sites as a signal for strand discrimination is not conserved from E. coli to human. Human MMR is presumed to be nick-directed in vivo, and is thought to discriminate daughter and template strands using a strand-specific nick.

Genes
* mutS (VT03_24860): DNA mismatch repair protein MutS [K03555]
* mutL (VT03_24840): DNA mismatch repair protein MutL [K03572]
* pcrA_2 (VT03_01970): ATP-dependent DNA helicase PcrA [K03657; EC 5.6.2.4]
* pcrA_1 (VT03_00565): ATP-dependent DNA helicase PcrA [K03657; EC 5.6.2.4]
* pcrA_3 (VT03_22840): ATP-dependent DNA helicase PcrA [K03657; EC 5.6.2.4]
* xseA (VT03_05735): Exodeoxyribonuclease 7 large subunit [K03601; EC 3.1.11.6]
* recJ (VT03_05265): Single-stranded-DNA-specific exonuclease RecJ [K07462; EC 3.1.-.-]
* ssb (VT03_08575): Single-stranded DNA-binding protein [K03111]
* dnaE (VT03_07015): DNA polymerase III subunit alpha [K02337; EC 2.7.7.7]
* dnaN (VT03_12745): DNA polymerase III subunit beta [K02338; EC 2.7.7.7]
* dnaX_1 (VT03_02280): DNA polymerase III subunit tau [K02343; EC 2.7.7.7]
* VT03_17760: DNA polymerase III subunit delta [K02340; EC 2.7.7.7]
* dnaX_2 (VT03_02475): DNA polymerase III subunit tau [K02341; EC 2.7.7.7]
* ligA (VT03_19120): DNA ligase [K01972; EC 6.5.1.2]
